methionine synthesis in an organism or community that the file does not name
Subsystem of ArabidopsisCoreModel (emilpaulitz/PCM), a genome-scale metabolic model of an organism or community that the file does not name. It holds 3 reactions and 8 genes.
The model file names no subsystems; reactions are grouped by the subsystem or pathway that their identifiers have in BiGG, VMH, KEGG or MetaCyc, so a group may be only a fragment of its pathway.

- 5-Methyltetrahydrofolate + L-Homocysteine => 5,6,7,8-Tetrahydrofolate + L-Methionine in the cytosol. Met synthase (EC 2.1.1.14), encoded by MS3 or MS1 or MS2.
- L-Homocysteine + Adenosylmethionine => L-Methionine + Adenosylhomocysteine in the cytosol. H-Cys S-Met-transf. (EC 2.1.1.10), encoded by HMT-1 or HMT-2 or HMT3.
- H2O + Adenosylhomocysteine <=> Adenosine + L-Homocysteine in the cytosol. aH-Cysase (EC 3.13.2.1), encoded by SAHH2 or SAHH1.

Genes: MS3, MS1, MS2, HMT-1, HMT-2, HMT3, SAHH2, SAHH1